Biosynthesis of ansamycins in Muricauda ruestringensis (strain DSM 13258 / LMG 19739 / B1)
Subsystem of Path2Models BMID000000140577, a genome-scale metabolic model of Muricauda ruestringensis (strain DSM 13258 / LMG 19739 / B1). It holds 1 reaction and 2 genes.
The model assigns no subsystems; reactions are grouped by the KEGG pathway of their KEGG reaction, so a group may be only a fragment of its pathway. Arrows are two-way because the pipeline did not curate directions.

reaction | equation | compartment | EC | gene rule | PMID
sedoheptulose-7-phosphate:D-glyceraldehyde-3-phosphate glycolaldehydetransferase | sedoheptulose 7-phosphate(2-) + 1-deoxy-1-imino-D-erythrose 4-phosphate <-> 3-amino-3-deoxy-D-fructose 6-phosphate + D-ribose 5-phosphate | intracellular | 2.2.1.-, 2.2.1.1 | Murru_2240 or Murru_2241 | -